One subsystem of AGORA2 Escherichia coli 3431, a genome-scale metabolic model of Escherichia coli 3431, version 2.01: 182 reactions and 2 genes.

reaction | equation | compartment | EC | gene rule | PMID
1-hydroxy S-ibuprofen beta-glucuronidase | 1-hydroxy S-ibuprofen-glucuronide + H2O -> 1-hydroxy S-ibuprofen + D-glucuronate + H+ | cytosol | - | 670892.3.785_56.peg | -
1-OH-midazolam-glucuronide beta-glucuronidase | 1-OH-midazolam-glucuronide + H2O -> 1-OH-midazolam + D-glucuronate | cytosol | - | 670892.3.785_56.peg | -
2-hydroxy-atorvastatin-acyl-glucuronide beta-glucuronidase | 2-hydroxy-atorvastatin-acyl-glucuronide + H2O -> 2-hydroxy-atorvastatin-acid / ortho-hydroxy-atorvastatin acid + D-glucuronate + H+ | cytosol | - | 670892.3.785_56.peg | -
2-hydroxy-atorvastatin-lactone-glucuronide beta-glucuronidase | 2-hydroxy-atorvastatin-lactone-glucuronide + H2O -> 2-hydroxy-atorvastatin-lactone / ortho-hydroxy-atorvastatin lactone + D-glucuronate | cytosol | - | 670892.3.785_56.peg | -
2-hydroxy-S-ibuprofen beta-glucuronidase | 2-hydroxy S-ibuprofen-glucuronide + H2O -> 2-hydroxy-S-ibuprofen + D-glucuronate + H+ | cytosol | - | 670892.3.785_56.peg | -
2-Hydroxy Carbamazepine Glucuronide beta-glucuronidase | 2-Hydroxy Carbamazepine Glucuronide + H2O -> 2-Hydroxycarbamazepine + D-glucuronate | cytosol | - | 670892.3.785_56.peg | -
2-Hydroxymetronidazole Glucuronide beta-glucuronidase | 2-Hydroxymetronidazole Glucuronide + H2O -> 2-Hydroxymetronidazole + D-glucuronate | cytosol | - | 670892.3.785_56.peg | -
3-hydroxy S-ibuprofen beta-glucuronidase | 3-hydroxy S-ibuprofen-glucuronide + H2O -> 3-hydroxy S-ibuprofen + D-glucuronate + H+ | cytosol | - | 670892.3.785_56.peg | -
3-Hydroxy Carbamazepine Glucuronide beta-glucuronidase | 3-Hydroxy Carbamazepine Glucuronide + H2O -> 3-Hydroxycarbamazepine + D-glucuronate | cytosol | - | 670892.3.785_56.peg | -
3-Hydroxydesloratadine Glucuronide beta-glucuronidase | 3-Hydroxydesloratadine Glucuronide + H2O -> 3-Hydroxydesloratadine + D-glucuronate | cytosol | - | 670892.3.785_56.peg | -
3-Hydroxy N-Desethylamiodarone Glucuronide (3-Hydroxy_MDEA_Glc) (M15) beta-glucuronidase | 3-Hydroxy N-Desethylamiodarone Glucuronide (3-Hydroxy_MDEA_Glc) (M15) + H2O -> 3-Hydroxy N-Desethylamiodarone (3-Hydroxy_MDEA) (M8) + D-glucuronate | cytosol | - | 670892.3.785_56.peg | -
3-Hydroxymorphinan O-Glucuronide beta-glucuronidase | 3-Hydroxymorphinan O-Glucuronide + H2O -> 3-Hydroxymorphinan + D-glucuronate | cytosol | - | 670892.3.785_56.peg | -
4-Dehydroxytempol 1-O-Glucuronide beta-glucuronidase | 4-Dehydroxytempol 1-O-Glucuronide + H2O -> 4-Dehydroxytempol + D-glucuronate + H+ | cytosol | - | 670892.3.785_56.peg | -
4-OH-midazolam-glucuronide beta-glucuronidase | 4-OH-midazolam-glucuronide + H2O -> 4-OH-midazolam + D-glucuronate | cytosol | - | 670892.3.785_56.peg | -
4-Hydroxydiclofenac Glucuronide beta-glucuronidase | 4-Hydroxydiclofenac Glucuronide + H2O -> 4-Hydroxydiclofenac + D-glucuronate + H+ | cytosol | - | 670892.3.785_56.peg | -
4-Hydroxybenzyl Ketoprofen Glucuronide beta-glucuronidase | 4-Hydroxybenzyl Ketoprofen Glucuronide + H2O -> 4-Hydroxybenzyl Ketoprofen + D-glucuronate + H+ | cytosol | - | 670892.3.785_56.peg | -
4-Hydroxy Levamisole Glucuronide beta-glucuronidase | 4-Hydroxy Levamisole Glucuronide + H2O -> 4-Hydroxy Levamisole (M1) + D-glucuronate | cytosol | - | 670892.3.785_56.peg | -
4-Hydroxymethamphetamine Glucuronide beta-glucuronidase | 4-Hydroxymethamphetamine Glucuronide + H2O -> 4-Hydroxymethamphetamine + D-glucuronate + H+ | cytosol | - | 670892.3.785_56.peg | -
4-Hydroxypropranolol Glucuronide beta-glucuronidase | 4-Hydroxypropranolol Glucuronide + H2O -> 4-Hydroxypropanolol + D-glucuronate | cytosol | - | 670892.3.785_56.peg | -
4-Hydroxy Triazolam Glucuronide beta-glucuronidase | 4-Hydroxy Triazolam Glucuronide + H2O -> 4-Hydroxytriazolam + D-glucuronate | cytosol | - | 670892.3.785_56.peg | -
4-Hydroxyvoriconazole Glucuronide beta-glucuronidase | 4-Hydroxyvoriconazole Glucuronide + H2O -> 4-Hydroxyvoriconazole + D-glucuronate + H+ | cytosol | - | 670892.3.785_56.peg | -
5-hydroxy-fluvastatin-glucuronide beta-glucuronidase | 5-hydroxy-fluvastatin-glucuronide + H2O -> 5-hydroxy-fluvastatin + D-glucuronate | cytosol | - | 670892.3.785_56.peg | -
5-Hydroxy-Sulfapyridine-O-Glucuronide beta-glucuronidase | 5-Hydroxy-Sulfapyridine-O-Glucuronide + H2O -> 5-Hydroxy-Sulfapyridine + D-glucuronate + H+ | cytosol | - | 670892.3.785_56.peg | -
6-beta-OH-gliclazide-glucuronide beta-glucuronidase | 6-beta-OH-gliclazide-glucuronide + H2O -> 6-beta-OH-gliclazide + D-glucuronate | cytosol | - | 670892.3.785_56.peg | -
6-hydroxy-fluvastatin-glucuronide beta-glucuronidase | 6-hydroxy-fluvastatin-glucuronide + H2O -> 6-hydroxy-fluvastatin + D-glucuronate | cytosol | - | 670892.3.785_56.peg | -
7-beta-OH-gliclazide beta-glucuronidase | 7-beta-OH-gliclazide-glucuronide + H2O -> 7-beta-OH-gliclazide + D-glucuronate | cytosol | - | 670892.3.785_56.peg | -
7-hydroxy-Efavirenz Glucuronide beta-glucuronidase | 7-hydroxy-Efavirenz Glucuronide + H2O -> 7-hydroxy-Efavirenz + D-glucuronate + H+ | cytosol | - | 670892.3.785_56.peg | -
8 14-Dihydroxyefavirenz Glucuronide beta-glucuronidase | 8,14-Dihydroxyefavirenz Glucuronide + H2O -> 8,14-Dihydroxyefavirenz + D-glucuronate + H+ | cytosol | - | 670892.3.785_56.peg | -
8-hydroxy-Efavirenz Glucuronide beta-glucuronidase | 8-hydroxy-Efavirenz Glucuronide + H2O -> 8-hydroxy-Efavirenz + D-glucuronate + H+ | cytosol | - | 670892.3.785_56.peg | -
Acetaminophen glucuronide beta-glucuronidase | Acetaminophen glucuronide + H2O -> acetaminophen/ paracetamol + D-glucuronate | cytosol | - | 670892.3.785_56.peg | -
Acetaminophen Glucuronide beta-glucuronidase | Acetaminophen Glucuronide + H2O -> acetaminophen/ paracetamol + D-glucuronate | cytosol | - | 670892.3.785_56.peg | -
Acetyl 4-Aminobenzoylglycine Glucuronide beta-glucuronidase | Acetyl 4-Aminobenzoylglycine Glucuronide + H2O -> Acetyl 4-Aminobenzoylglycine + D-glucuronate | cytosol | - | 670892.3.785_56.peg | -
Glycerone Phosphate Phosphohydrolase (Fostamatinib), periplasmatic | O2 [periplasm] + R788 (Fostamatinib) [periplasm] -> CO2 [periplasm] + H+ [cytosol] + phosphate [cytosol] + R406 [periplasm] | several | - | - | -
4-Hydroxyalprazolam Glucuronide beta-glucuronidase | 4-Hydroxyalprazolam Glucuronide + H2O -> 4-Hydroxyalprazolam + D-glucuronate | cytosol | - | 670892.3.785_56.peg | -
Alpha-Hydroxyalprazolam Glucuronide beta-glucuronidase | Alpha-Hydroxyalprazolam Glucuronide + H2O -> Alpha-Hydroxyalprazolam + D-glucuronate | cytosol | - | 670892.3.785_56.peg | -
Desmethylalfentanil Glucuronide (AM14 Glucuronide) beta-glucuronidase | Desmethylalfentanil Glucuronide (AM14 Glucuronide) + H2O -> Desmethylalfentanil (AM14) + D-glucuronate + H+ | cytosol | - | 670892.3.785_56.peg | -
AM1c-glucuronide (cyclosporine) beta-glucuronidase | AM1c-glucuronide (cyclosporine) + H2O -> AM1c (cyclosporine) + D-glucuronate | cytosol | - | 670892.3.785_56.peg | -
N-(4-Hydroxyphenyl)Propanamide Glucuronide (AM5 Glucuronide) beta-glucuronidase | N-(4-Hydroxyphenyl)Propanamide Glucuronide (AM5 Glucuronide) + H2O -> N-(4-Hydroxyphenyl)Propanamide (AM5) + D-glucuronate + H+ | cytosol | - | 670892.3.785_56.peg | -
Desmethylnoralfentanil Glucuronide (AM6 Glucuronide) beta-glucuronidase | Desmethylnoralfentanil Glucuronide (AM6 Glucuronide) + H2O -> Desmethylnoralfentanil (AM6) + D-glucuronate + H+ | cytosol | - | 670892.3.785_56.peg | -
Carboxylamiodarone Glucuronide (M19) beta-glucuronidase | Carboxylamiodarone Glucuronide (M19) + H2O -> Carboxylamiodarone (M12) + D-glucuronate + H+ | cytosol | - | 670892.3.785_56.peg | -
Amiodarone Glucuronide (M16) beta-glucuronidase | Amiodarone Glucuronide (M16) + H2O -> Amiodarone + D-glucuronate + H+ | cytosol | - | 670892.3.785_56.peg | -
Amantadine M6 Glucuronide beta-glucuronidase | Amantadine M6 Glucuronide + H2O -> Oxidation Product Of M3 M6 + D-glucuronate | cytosol | - | 670892.3.785_56.peg | -
4-Aminobenzoylglycine Glucuronide beta-glucuronidase | 4-Aminobenzoylglycine Glucuronide + H2O -> 4-Aminobenzoylglycine + D-glucuronate | cytosol | - | 670892.3.785_56.peg | -
atorvastatin-acyl-glucuronide / G2 beta-glucuronidase | atorvastatin-acyl-glucuronide / G2 -> atorvastatin-lactone + D-glucuronate | cytosol | - | 670892.3.785_56.peg | -
atorvastatin-ether-glucuronide -G1 beta-glucuronidase | atorvastatin-ether-glucuronide -G1 + 2 H2O -> atorvastatin-acid + 2 D-glucuronate | cytosol | - | 670892.3.785_56.peg | -
atorvastatin-lactone-ether-glucuronide / G3 beta-glucuronidase | atorvastatin-lactone-ether-glucuronide / G3 + H2O -> atorvastatin-lactone + D-glucuronate | cytosol | - | 670892.3.785_56.peg | -
Bis-(P-Hydroxy-Phenyl)-Pyridyl-2-Methane Glucuronide beta-glucuronidase | Bis-(P-Hydroxy-Phenyl)-Pyridyl-2-Methane Glucuronide + H2O -> (Bis-(P-Hydroxyphenyl)-Pyridyl-2-Methane + D-glucuronate + H+ | cytosol | - | 670892.3.785_56.peg | -
BILR M10 beta-glucuronidase | BILR M10 + H2O -> BILR 355 + D-glucuronate + H+ | cytosol | - | 670892.3.785_56.peg | -
BILR M12 beta-glucuronidase | BILR M12 + H2O -> BILR M7 + D-glucuronate + H+ | cytosol | - | 670892.3.785_56.peg | -
BILR M15 beta-glucuronidase | BILR M15 + H2O -> BILR M14 + D-glucuronate + H+ | cytosol | - | 670892.3.785_56.peg | -
BILR M16 beta-glucuronidase | BILR M16 + H2O -> BILR 355 + D-glucuronate + H+ | cytosol | - | 670892.3.785_56.peg | -
Bosentan Glucuronide beta-glucuronidase | Bosentan Glucuronide + H2O -> Bosentan + D-glucuronate + H+ | cytosol | - | 670892.3.785_56.peg | -
Benzoic Acid Glucuronide beta-glucuronidase | Benzoic Acid Glucuronide + H2O -> benzoate + D-glucuronate + H+ | cytosol | - | 670892.3.785_56.peg | -
Chloramphenicol Microbiota nitroreduction, periplasmatic | Chloramphenicol [periplasm] + H+ [cytosol] + NADPH [cytosol] <-> H2O [cytosol] + NADP+ [cytosol] + Nitrosochloramphenicol [periplasm] | several | - | - | -
S-carboxy ibuprofen beta-glucuronidase | S-carboxy ibuprofen glucuronide + H2O -> S-carboxy ibuprofen + D-glucuronate + H+ | cytosol | - | 670892.3.785_56.peg | -
Carbamazepine Glucuronide beta-glucuronidase | Carbamazepine Glucuronide + H2O -> Carbamazepine + D-glucuronate | cytosol | - | 670892.3.785_56.peg | -
Cytochrome Cbb3 oxidase (Ubiquinol), periplasmatic | 4 H+ [cytosol] + 0.5 O2 [cytosol] + Ubiquinol-8 [cytosol] -> H2O [cytosol] + 4 H+ [periplasm] + Ubiquinone-8 [cytosol] | several | - | - | -
CD6168 Glucuronide beta-glucuronidase | CD6168 Glucuronide + H2O -> CD6168 + D-glucuronate + 2 H+ | cytosol | - | 670892.3.785_56.peg | -
Chloramphenicol 3-Glucuronide beta-glucuronidase | Chloramphenicol 3-Glucuronide + H2O -> Chloramphenicol + D-glucuronate | cytosol | - | 670892.3.785_56.peg | -
Carboxycelecoxib Glucuronide beta-glucuronidase | Carboxycelecoxib Glucuronide + H2O -> Carboxycelecoxib + D-glucuronate + H+ | cytosol | - | 670892.3.785_56.peg | -
Celecoxib Glucuronide beta-glucuronidase | Celecoxib Glucuronide + H2O -> Celecoxib + D-glucuronate | cytosol | - | 670892.3.785_56.peg | -
Clopidogrel Acyl-Beta-D-Glucuronide beta-glucuronidase | Clopidogrel Acyl-Beta-D-Glucuronide + H2O -> Clopidogrel Carboxylic Acid + D-glucuronate | cytosol | - | 670892.3.785_56.peg | -
cerivastatin-M1-glucuronide beta-glucuronidase | cerivastatin-M1-glucuronide + H2O -> cerivastatin-M1 + D-glucuronate | cytosol | - | 670892.3.785_56.peg | -
cerivastatin-M23-glucuronide beta-glucuronidase | cerivastatin-M23-glucuronide + H2O -> cerivastatin-M23 + D-glucuronate | cytosol | - | 670892.3.785_56.peg | -
Clonazepam Microbiota nitroreduction, periplasmatic | Clonazepam [periplasm] + 3 H+ [cytosol] + 3 NADPH [cytosol] <-> 7-Aminoclonazepam [periplasm] + 2 H2O [cytosol] + 3 NADP+ [cytosol] | several | - | - | -
Deaminated Amiodarone Glucuronide (M14) beta-glucuronidase | Deaminated Amiodarone Glucuronide (M14) + H2O -> Deaminated Amiodarone (M5) + D-glucuronate | cytosol | - | 670892.3.785_56.peg | -
Diclofenac Acyl Glucuronide beta-glucuronidase | Diclofenac Acyl Glucuronide + H2O -> Diclofenac + D-glucuronate + H+ | cytosol | - | 670892.3.785_56.peg | -
Di-N-Desethylamiodarone Glucuronide Conjugate (DDEA_Glc) beta-glucuronidase | Di-N-Desethylamiodarone Glucuronide Conjugate (DDEA_Glc) + H2O -> Di-N-Desethylamiodarone (DDEA) + D-glucuronate | cytosol | - | 670892.3.785_56.peg | -
Desmethylastemozole Glucuronide beta-glucuronidase | Desmethylastemozole Glucuronide + H2O -> Desmethylastemizole + D-glucuronate | cytosol | - | 670892.3.785_56.peg | -
Digoxin 16-Glucuronide beta-glucuronidase | Digoxin 16-Glucuronide + H2O -> Digoxin + D-glucuronate + H+ | cytosol | - | 670892.3.785_56.peg | -
Deleobuvir Glucuronide beta-glucuronidase | Deleobuvir Glucuronide + H2O -> Deleobuvir + D-glucuronate + 2 H+ | cytosol | - | 670892.3.785_56.peg | -
Donepezil Metabolite M11 beta-glucuronidase | Donepezil Metabolite M11 + H2O -> 6-O-Desmethyldonepezil + D-glucuronate | cytosol | - | 670892.3.785_56.peg | -
Donepezil Metabolite M12 beta-glucuronidase | Donepezil Metabolite M12 + H2O -> 5-O-Desmethyl Donepezil + D-glucuronate | cytosol | - | 670892.3.785_56.peg | -
Donepezil Metabolite M13 beta-glucuronidase | Donepezil Metabolite M13 + H2O -> Donepezil Metabolite M9 + D-glucuronate | cytosol | - | 670892.3.785_56.peg | -
Donepezil Metabolite M14 beta-glucuronidase | Donepezil Metabolite M14 + H2O -> Donepezil Metabolite M9 + D-glucuronate | cytosol | - | 670892.3.785_56.peg | -
Etravarine Dihydroxylated Glucuronide beta-glucuronidase | Etravarine Dihydroxylated Glucuronide + H2O -> Etravarine Dihydroxylated (M4, M5, M6) + D-glucuronate + H+ | cytosol | - | 670892.3.785_56.peg | -
Dihydroxyvoriconazole Glucuronide beta-glucuronidase | Dihydroxyvoriconazole Glucuronide + H2O -> Dihydroxyvoriconazole + D-glucuronate + H+ | cytosol | - | 670892.3.785_56.peg | -
Dextrorphan O-Glucuronide beta-glucuronidase | Dextrorphan O-Glucuronide + H2O -> Dextrorphan + D-glucuronate + H+ | cytosol | - | 670892.3.785_56.peg | -
Efavirenz Glucuronide beta-glucuronidase | Efavirenz Glucuronide + H2O -> Efavirenz + D-glucuronate + H+ | cytosol | - | 670892.3.785_56.peg | -
Eltrombopag Glucuronide (M2) beta-glucuronidase | Eltrombopag Glucuronide (M2) + H2O -> Eltrombopag + D-glucuronate + H+ | cytosol | - | 670892.3.785_56.peg | -
Eltrombopag M4 (Glucuronide Conjugate) beta-glucuronidase | Eltrombopag M4 (Glucuronide Conjugate) + H2O -> D-glucuronate + H+ + Sb_Y (Intermediate Of M4) | cytosol | - | 670892.3.785_56.peg | -
Estradiol-17-glucuronide beta-glucuronidase | 17beta-estradiol 3-glucosiduronic acid + H2O -> Estradiol c + D-glucuronate + H+ | cytosol | - | 670892.3.785_56.peg | -
Estriol-16-glucuronide beta-glucuronidase | 16-Glucuronide-estriol + H2O -> Estriol c + D-glucuronate + H+ | cytosol | - | 670892.3.785_56.peg | -
Estrone-3-glucuronide beta-glucuronidase | estrone 3-glucosiduronic acid + H2O -> Estrone cytosol + D-glucuronate + H+ | cytosol | - | 670892.3.785_56.peg | -
Ezetimibe Glucuronide beta-glucuronidase | Ezetimibe Glucuronide + H2O -> Ezetimibe + D-glucuronate | cytosol | - | 670892.3.785_56.peg | -
Cytosine Deaminase (5-Fluorocytosine) | 5-Fluorocytosine + H2O + H+ -> 5-Fluorouracil + Ammonium | cytosol | - | 670892.3.3295.peg | -
Cytosine Deaminase (5-Fluorocytosine), periplasmatic | 5-Fluorocytosine + H2O + H+ -> 5-Fluorouracil + Ammonium | periplasm | - | - | -
fluvstatin-glucuronide beta-glucuronidase | fluvstatin-glucuronide + H2O -> fluvastatin + D-glucuronate | cytosol | - | 670892.3.785_56.peg | -
des-isopropyl-dihydro-fluvastatin-tetranor-glucuronide beta-glucuronidase | des-isopropyl-dihydro-fluvastatin-tetranor-glucuronide + H2O -> des-isopropyl-dihydro-fluvastatin-tetranor + D-glucuronate | cytosol | - | 670892.3.785_56.peg | -
Galantamine Glucuronide beta-glucuronidase | Galantamine Glucuronide + H2O -> D-glucuronate + Galantamine | cytosol | - | 670892.3.785_56.peg | -
Gemfibrozil 1-O-Beta-Glucuronide beta-glucuronidase | Gemfibrozil 1-O-Beta-Glucuronide + H2O -> D-glucuronate + Gemfibrozil + H+ | cytosol | - | 670892.3.785_56.peg | -
M3 Glucuronide beta-glucuronidase | M3 Glucuronide + H2O -> D-glucuronate + Gemfibrozil M3 (Benzoic Acid Metabolite) + H+ | cytosol | - | 670892.3.785_56.peg | -
M2 Glucuronide beta-glucuronidase | M2 Glucuronide + H2O -> D-glucuronate + Gemfibrozil M2 (Benzyl Alcohol Metabolite) + H+ | cytosol | - | 670892.3.785_56.peg | -
M1 Glucuronide beta-glucuronidase | M1 Glucuronide + H2O -> D-glucuronate + Gemfibrozil M1 (4-Ring Hydroxylated Metabolite) + H+ | cytosol | - | 670892.3.785_56.peg | -
glucuronide-thiomethyl-acetaminophen conjugate beta-glucuronidase | glucuronide-thiomethyl-acetaminophen conjugate + H2O -> D-glucuronate + thiomethyl-conjugate-acetaminophen | cytosol | - | 670892.3.785_56.peg | -
H+/K+ Gastric/Non-Gastric P-ATPase And ABC ATPase, periplasmatic | ATP [cytosol] + H2O [cytosol] + potassium [periplasm] -> ADP [cytosol] + H+ [periplasm] + potassium [cytosol] + phosphate [cytosol] | several | 3.6.3.10, 3.6.3.12 | - | -
Hesperetin 3 7-Diglucuronide beta-glucuronidase | H2O + Hesperetin 3,7-Diglucuronide -> D-glucuronate + Hesperetin 7-O-Glucuronide (Aglycone Of Hesperidin) | cytosol | - | 670892.3.785_56.peg | -
Hesperetin 7-O-Glucuronide (Aglycone Of Hesperidin) beta-glucuronidase | H2O + Hesperetin 7-O-Glucuronide (Aglycone Of Hesperidin) -> D-glucuronate + Hesperetin | cytosol | - | 670892.3.785_56.peg | -
Hesperetin 3 7-Diglucuronide beta-glucuronidase | H2O + Hesperetin 3,7-Diglucuronide -> D-glucuronate + Hesperetin 3-O-Glucuronide (Aglycone Of Hesperidin) | cytosol | - | 670892.3.785_56.peg | -
Hesperetin 3-O-Glucuronide (Aglycone Of Hesperidin) beta-glucuronidase | H2O + Hesperetin 3-O-Glucuronide (Aglycone Of Hesperidin) -> D-glucuronate + Hesperetin | cytosol | - | 670892.3.785_56.peg | -
Hesperetin 3-O-Glucuronide 7-Sulfate beta-glucuronidase | H2O + Hesperetin 3-O-Glucuronide 7-Sulfate -> D-glucuronate + H+ + Hesperetin 7-O-Sulfate | cytosol | - | 670892.3.785_56.peg | -
Hesperetin 7-O-Glucuronide 3-Sulfate beta-glucuronidase | H2O + Hesperetin 7-O-Glucuronide 3-Sulfate -> D-glucuronate + H+ + Hesperetin 3-O-Sulfate | cytosol | - | 670892.3.785_56.peg | -
ibuprofen acyl glucuronide beta-glucuronidase | H2O + ibuprofen acyl glucuronide -> D-glucuronate + H+ + ibuprofen-S | cytosol | - | 670892.3.785_56.peg | -
Indomethacin Glucuronide beta-glucuronidase | H2O + Indomethacin Glucuronide -> D-glucuronate + H+ + Indomethacin | cytosol | - | 670892.3.785_56.peg | -
Indanyl Glucuronide M1 beta-glucuronidase | H2O + Indanyl Glucuronide M1 -> D-glucuronate + H+ + Indinavir | cytosol | - | 670892.3.785_56.peg | -
Isosorbide 5-Mononitrate 2-Beta-D-Glucuronide beta-glucuronidase | H2O + Isosorbide 5-Mononitrate 2-Beta-D-Glucuronide -> D-glucuronate + Isosorbide 5-Mononitrate | cytosol | - | 670892.3.785_56.peg | -
Ketoprofen Glucuronide beta-glucuronidase | H2O + Ketoprofen Glucuronide -> D-glucuronate + H+ + Ketoprofen (2-(3-Benzoylphenyl)Propionic Acid) | cytosol | - | 670892.3.785_56.peg | -
Losartan-N1-glucuronide beta-glucuronidase | H2O + Losartan-N1-glucuronide -> D-glucuronate + H+ + Losartan | cytosol | - | 670892.3.785_56.peg | -
Losartan-M4 (glucuronide derivative) beta-glucuronidase | H2O + Losartan-M4 (glucuronide derivative) -> D-glucuronate + H+ + Losartan-E3174/ losartan-M6 | cytosol | - | 670892.3.785_56.peg | -
Losartan-N2-glucuronide / Losartan-M7 beta-glucuronidase | H2O + Losartan-N2-glucuronide / Losartan-M7 -> D-glucuronate + H+ + Losartan | cytosol | - | 670892.3.785_56.peg | -
Midazolam-glucuronide beta-glucuronidase | H2O + Midazolam-Glucuronide -> D-glucuronate + H+ + Midazolam | cytosol | - | 670892.3.785_56.peg | -
Midazolam Glucuronide beta-glucuronidase | H2O + Midazolam Glucuronide -> D-glucuronate + Midazolam | cytosol | - | 670892.3.785_56.peg | -
Misonidazole Glucuronide beta-glucuronidase | H2O + Misonidazole Glucuronide -> D-glucuronate + Misonidazole | cytosol | - | 670892.3.785_56.peg | -
Morphine 3-Glucuronide beta-glucuronidase | H2O + Morphine 3-Glucuronide -> D-glucuronate + H+ + Morphine | cytosol | - | 670892.3.785_56.peg | -
Morphine 6-Glucuronide beta-glucuronidase | H2O + Morphine 6-Glucuronide -> D-glucuronate + H+ + Morphine | cytosol | - | 670892.3.785_56.peg | -
Metronidazole Beta-D-Glucuronide beta-glucuronidase | H2O + Metronidazole Beta-D-Glucuronide -> D-glucuronate + Metronidazole | cytosol | - | 670892.3.785_56.peg | -
Nisoldipine (M5) Glucuronide beta-glucuronidase | H2O + Nisoldipine (M5) Glucuronide -> D-glucuronate + H+ + Nisoldipine (M5) | cytosol | - | 670892.3.785_56.peg | -
Norverapamil Glucuronide beta-glucuronidase | H2O + H+ + Norverapamil Glucuronide -> D-glucuronate + Norverapamil | cytosol | - | 670892.3.785_56.peg | -
beta-glucuronidase reaction product export Norverapamil, periplasmatic | Norverapamil [cytosol] -> Norverapamil [periplasm] | several | - | - | -
Nitrazepam Microbiota nitroreduction, periplasmatic | 3 H+ [periplasm] + 3 NADPH [cytosol] + Nitrazepam, Benzalin, Neozepam [periplasm] <-> 7-Amino Nitrozepam [periplasm] + 2 H2O [periplasm] + 3 NADP+ [cytosol] | several | - | - | -
N-Hydroxylated Phenacetin Glucuronide beta-glucuronidase | N-Hydroxylated Phenacetin Glucuronide + H2O -> N-Hydroxylated Phenacetin + D-glucuronate | cytosol | - | 670892.3.785_56.peg | -
O-Desmethylepigalantamine Glucuronide beta-glucuronidase | H2O + O-Desmethylepigalantamine Glucuronide -> D-glucuronate + O-Desmethylepigalantamine | cytosol | - | 670892.3.785_56.peg | -
O-Desmethylgalantamine Glucuronide beta-glucuronidase | H2O + O-Desmethylgalantamine Glucuronide -> D-glucuronate + O-Desmethylgalantamine | cytosol | - | 670892.3.785_56.peg | -
Etravarine Monohydroxylated Glucuronide (M7) beta-glucuronidase | H2O + Etravarine Monohydroxylated Glucuronide (M7) -> D-glucuronate + H+ + Etravarine Monohydroxylated (M1, M2, M3) | cytosol | - | 670892.3.785_56.peg | -
Phenobarbital O-Glucuronide beta-glucuronidase | H2O + Phenobarbital O-Glucuronide -> D-glucuronate + P-Hydroxyphenobarbital | cytosol | - | 670892.3.785_56.peg | -
3-(3-Hydroxyphenyl)Propionate Glucuronide beta-glucuronidase | H2O + 3-(3-Hydroxyphenyl)Propionate Glucuronide -> D-glucuronate + p-hydroxyphenylpropionic acid | cytosol | - | 670892.3.785_56.peg | -
Phenacetin Glucuronide beta-glucuronidase | H2O + Phenacetin Glucuronide -> N-Hydroxylated Phenacetin + D-glucuronate | cytosol | - | 670892.3.785_56.peg | -
Probenecid Acyl Beta-D-Glucuronide beta-glucuronidase | H2O + Probenecid Acyl Beta-D-Glucuronide -> D-glucuronate + H+ + Probenecid | cytosol | - | 670892.3.785_56.peg | -
Prontosil Glucuronide beta-glucuronidase | H2O + Prontosil Glucuronide -> D-glucuronate + Prontosil | cytosol | - | 670892.3.785_56.peg | -
Propranolol Glucuronide beta-glucuronidase | H2O + Propranolol Glucuronide -> D-glucuronate + Propranolol | cytosol | - | 670892.3.785_56.peg | -
Paroxetine Mii Glucuronide beta-glucuronidase | H2O + Paroxetine Mii Glucuronide -> D-glucuronate + H+ + Paroxetine Mii | cytosol | - | 670892.3.785_56.peg | -
Paroxetine Mi Glucuronide beta-glucuronidase | H2O + Paroxetine Mi Glucuronide -> D-glucuronate + H+ + Paroxetine Mi | cytosol | - | 670892.3.785_56.peg | -
pitavastatin-glucuronide beta-glucuronidase | 2 H2O + pitavastatin-glucuronide -> 2 D-glucuronate + 2 H+ + pitavastatin | cytosol | - | 670892.3.785_56.peg | -
pravastatin glucuronide beta-glucuronidase | H2O + pravastatin glucuronide -> D-glucuronate + pravastatin | cytosol | - | 670892.3.785_56.peg | -
Lactam N-Glucuronide Of R406 beta-glucuronidase | H2O + Lactam N-Glucuronide Of R406 -> D-glucuronate + H+ + R406 | cytosol | - | 670892.3.785_56.peg | -
Glucuronide R529 beta-glucuronidase | H2O + Glucuronide R529 -> D-glucuronate + H+ + R529 | cytosol | - | 670892.3.785_56.peg | -
Regorafenib-glucuronide beta-glucuronidase | H2O + regorafenib-N-ß-glucuronide -> D-glucuronate + H+ + Regorafenib | cytosol | - | 670892.3.785_56.peg | -
Repaglinide Acyl-Beta-D-Glucuronide beta-glucuronidase | H2O + Repaglinide Acyl-Beta-D-Glucuronide -> D-glucuronate + H+ + Repaglinide | cytosol | - | 670892.3.785_56.peg | -
SKF 104557 Carbamyl Glucuronide beta-glucuronidase | H2O + SKF 104557 Carbamyl Glucuronide -> CO2 + D-glucuronate + H+ + SKF 104557 (N-Despropyl Ropinirole) | cytosol | - | 670892.3.785_56.peg | -
SKF 96990 Glucuronide beta-glucuronidase | H2O + SKF 96990 Glucuronide -> D-glucuronate + SKF 96990 | cytosol | - | 670892.3.785_56.peg | -
SKF 89124 Glucuronide beta-glucuronidase | H2O + SKF 89124 Glucuronide -> D-glucuronate + Hydroxy Ropinirole | cytosol | - | 670892.3.785_56.peg | -
rosuvastatin-glucuronide beta-glucuronidase | 2 H2O + rosuvastatin-glucuronide -> 2 D-glucuronate + 2 H+ + rosuvastatin | cytosol | - | 670892.3.785_56.peg | -
R-6-Hydroxywarfarin Glucuronate beta-glucuronidase | R-6-Hydroxywarfarin Glucuronate + H2O -> R-6-Hydroxywarfarin + D-glucuronate + 2 H+ | cytosol | - | 670892.3.785_56.peg | -
R-7-Hydroxy Warfarin Glucuronate beta-glucuronidase | R-7-Hydroxy Warfarin Glucuronate + H2O -> R-7-Hydroxywarfarin + D-glucuronate + 2 H+ | cytosol | - | 670892.3.785_56.peg | -
R-8-Hydroxywarfarin Glucuronate beta-glucuronidase | R-8-Hydroxywarfarin Glucuronate + H2O -> R-8-Hydroxywarfarin + D-glucuronate + 2 H+ | cytosol | - | 670892.3.785_56.peg | -
SCH 488128 beta-glucuronidase | H2O + SCH 488128 -> Ezetimibe + D-glucuronate | cytosol | - | 670892.3.785_56.peg | -
SCH 57871 Glucuronide beta-glucuronidase | H2O + SCH 57871 Glucuronide -> D-glucuronate + SCH 57871 | cytosol | - | 670892.3.785_56.peg | -
Selenate reductase (2-demethylmenaquinone), periplasmatic | 2-Demethylmenaquinol 8 [cytosol] + selenate [periplasm] -> 2-Demethylmenaquinone 8 [cytosol] + H2O [periplasm] + selenite [periplasm] | several | - | - | -
Selenate reductase (Menaquinol), periplasmatic | Menaquinol 8 [cytosol] + selenate [periplasm] -> H2O [periplasm] + Menaquinone 8 [cytosol] + selenite [periplasm] | several | - | - | -
Nw 1689 Acyl Glucuronide beta-glucuronidase | H2O + Nw 1689 Acyl Glucuronide -> D-glucuronate + H+ + Nw 1689 (N-Dealkylated Safinamide) | cytosol | - | 670892.3.785_56.peg | -
Sulfathiazole Glucuronide beta-glucuronidase | H2O + Sulfathiazole Glucuronide -> D-glucuronate + Sulfathiazole | cytosol | - | 670892.3.785_56.peg | -
simvastatin-acyl-glucuronide beta-glucuronidase | H2O + simvastatin-acyl-glucuronide -> D-glucuronate + H+ + simvastatin dihydroxy acid form | cytosol | - | 670892.3.785_56.peg | -
2-Sulfamoylacetylphenol Glucuronide beta-glucuronidase | H2O + 2-Sulfamoylacetylphenol Glucuronide -> D-glucuronate + H+ + 2-Sulfamoylacetylphenol | cytosol | - | 670892.3.785_56.peg | -
SN38 glucuronide beta-glucuronidase | H2O + SN38 glucuronide -> D-glucuronate + H+ + SN-38 | cytosol | - | 670892.3.785_56.peg | -
Sulfinpyrazone Glucuronide beta-glucuronidase | H2O + Sulfinpyrazone Glucuronide -> D-glucuronate + Sulfinpyrazone | cytosol | - | 670892.3.785_56.peg | -
Sulfinpyrazone Sulfone Glucuronide beta-glucuronidase | H2O + Sulfinpyrazone Sulfone Glucuronide -> D-glucuronate + Sulfinpyrazone Sulfone | cytosol | - | 670892.3.785_56.peg | -
Sitagliptin M3 (Ether Glucuronide Conjugate Of A Hydroxylated Derivative) beta-glucuronidase | H2O + Sitagliptin M3 (Ether Glucuronide Conjugate Of A Hydroxylated Derivative) -> D-glucuronate + Sitagliptin | cytosol | - | 670892.3.785_56.peg | -
Sitagliptin M4 (N-Carbomyl Glucuronide Conjugate) beta-glucuronidase | H2O + H+ + Sitagliptin M4 (N-Carbomyl Glucuronide Conjugate) -> CO2 + D-glucuronate + Sitagliptin | cytosol | - | 670892.3.785_56.peg | -
S-4-Hydroxywarfarin Glucuronate beta-glucuronidase | S-4-Hydroxywarfarin Glucuronate + H2O -> S-4-Hydroxywarfarin + D-glucuronate + 2 H+ | cytosol | - | 670892.3.785_56.peg | -
S-6-Hydroxywarfarin Glucuronate beta-glucuronidase | S-6-Hydroxywarfarin Glucuronate + H2O -> S-6-Hydroxywarfarin + D-glucuronate + 2 H+ | cytosol | - | 670892.3.785_56.peg | -
N-(2-Methyl-3-Chlorophenyl)-Anthranilic Acid beta-glucuronidase | H2O + N-(2-Methyl-3-Chlorophenyl)-Anthranilic Acid -> D-glucuronate + H+ + Tolfenamic Acid | cytosol | - | 670892.3.785_56.peg | -
Troglitazone Glucuronide beta-glucuronidase | H2O + Troglitazone Glucuronide -> D-glucuronate + Troglitazone | cytosol | - | 670892.3.785_56.peg | -
NAD(P) transhydrogenase, periplasmatic | 2 H+ [periplasm] + NADH [cytosol] + NADP+ [cytosol] -> 2 H+ [cytosol] + NAD+ [cytosol] + NADPH [cytosol] | several | 1.6.1.1 | - | -
N-(2-Hydroxymethyl-3-Chlorophenyl)-Anthranilic Acid beta-glucuronidase | H2O + N-(2-Hydroxymethyl-3-Chlorophenyl)-Anthranilic Acid -> D-glucuronate + H+ + Tolfenamic Acid 2 | cytosol | - | 670892.3.785_56.peg | -
N-(2-Hydroxymethyl-3-Chloro-4-Hydroxyphenyl)-Anthranilic Acid beta-glucuronidase | H2O + N-(2-Hydroxymethyl-3-Chloro-4-Hydroxyphenyl)-Anthranilic Acid -> D-glucuronate + H+ + Tolfenamic Acid 2A | cytosol | - | 670892.3.785_56.peg | -
N-(2-Formyl-3-Chlorophenyl) Anthranilic Acid beta-glucuronidase | H2O + N-(2-Formyl-3-Chlorophenyl) Anthranilic Acid -> D-glucuronate + H+ + Tolfenamic Acid 3 | cytosol | - | 670892.3.785_56.peg | -
Tolfenamic Acid M4A beta-glucuronidase | H2O + Tolfenamic Acid M4A -> D-glucuronate + H+ + Tolfenamic Acid 1A | cytosol | - | 670892.3.785_56.peg | -
N-(2-Methyl-3- Chloro-4-Hydroxyphenyl)-Anthranilic Acid beta-glucuronidase | H2O + N-(2-Methyl-3- Chloro-4-Hydroxyphenyl)-Anthranilic Acid -> D-glucuronate + H+ + Tolfenamic Acid 1A | cytosol | - | 670892.3.785_56.peg | -
Tolfenamic Acid M5A beta-glucuronidase | H2O + Tolfenamic Acid M5A -> D-glucuronate + Tolfenamic Acid 1B | cytosol | - | 670892.3.785_56.peg | -
Tolfenamic Acid M5B beta-glucuronidase | H2O + Tolfenamic Acid M5B -> D-glucuronate + N-(2-Methyl-3-Chloro-5-Hydroxyphenyl)-Anthranilic Acid | cytosol | - | 670892.3.785_56.peg | -
N-(2-Methyl-3-Chloro-5-Hydroxyphenyl)-Anthranilic Acid beta-glucuronidase | H2O + N-(2-Methyl-3-Chloro-5-Hydroxyphenyl)-Anthranilic Acid -> D-glucuronate + H+ + Tolfenamic Acid 1B | cytosol | - | 670892.3.785_56.peg | -
N-(2-Carboxy-3-Chlorophenyl)-Anthranilic Acid beta-glucuronidase | H2O + N-(2-Carboxy-3-Chlorophenyl)-Anthranilic Acid -> D-glucuronate + H+ + Tolfenamic Acid 4 | cytosol | - | 670892.3.785_56.peg | -
N-(2-Methyl-3-Chloro-4-Metoxyphenyl)-Anthranilic Acid beta-glucuronidase | H2O + N-(2-Methyl-3-Chloro-4-Metoxyphenyl)-Anthranilic Acid -> D-glucuronate + H+ + Tolfenamic Acid 1X | cytosol | - | 670892.3.785_56.peg | -
Telmisartan Glucuronide beta-glucuronidase | H2O + Telmisartan Glucuronide -> D-glucuronate + H+ + Telmisartan | cytosol | - | 670892.3.785_56.peg | -
Tolcapone N-Acetyl Amino Glucuronide beta-glucuronidase | H2O + Tolcapone N-Acetyl Amino Glucuronide -> D-glucuronate + Tolcapone N-Acetyl Amino Metabolite | cytosol | - | 670892.3.785_56.peg | -
Tolcapone Amine Glucuronide beta-glucuronidase | H2O + Tolcapone Amine Glucuronide -> D-glucuronate + Tolcapone Amine Derivative | cytosol | - | 670892.3.785_56.peg | -
Tolcapone 3-Beta-D-Glucuronide beta-glucuronidase | H2O + Tolcapone 3-Beta-D-Glucuronide -> D-glucuronate + Tolcapone | cytosol | - | 670892.3.785_56.peg | -
Tempol 1-O-Glucuronide And 4-O-Glucoside beta-glucuronidase | H2O + Tempol 1-O-Glucuronide And 4-O-Glucoside -> D-glucuronate + H+ + Tempol 4-O-Glucoside | cytosol | - | 670892.3.785_56.peg | -
Tempol 4-O-Glucuronide beta-glucuronidase | H2O + Tempol 4-O-Glucuronide -> D-glucuronate + H+ + Tempol Hydroxylamine | cytosol | - | 670892.3.785_56.peg | -
thiomethyl-sulphoxide-acetaminophen-glucuronide beta-glucuronidase | H2O + thiomethyl-sulphoxide-acetaminophen-glucuronide -> D-glucuronate + thiomethyl-sulphoxide-conjugate-acetaminophen | cytosol | - | 670892.3.785_56.peg | -
Eltrombopag M3 (Glucuronide Conjugate) beta-glucuronidase | 2 S-Adenosyl-L-homocysteine + Eltrombopag M3 (Glucuronide Conjugate) + 4 H+ + 2 NADH -> 2 S-Adenosyl-L-methionine + D-glucuronate + 2 NAD+ + Sb-611855 (Intermediate Of M3) | cytosol | - | 670892.3.785_56.peg | -
glucuronide-conjugate of 3-methoxy-acetaminophen beta-glucuronidase | S-Adenosyl-L-methionine + glucuronide-conjugate of 3-methoxy-acetaminophen + H2O -> 3-methoxy-acetaminophen + S-Adenosyl-L-homocysteine + D-glucuronate + H+ | cytosol | - | 670892.3.785_56.peg | -

Genes: 670892.3.785_56.peg, 670892.3.3295.peg

Subsystem: Drug metabolism